Cardiolipin Biosynthesis CL(18:1(9Z)/20:3(11Z,14Z,17Z)/22:5(4Z,7Z,10Z,13Z,16Z)/20:4(5Z,8Z,11Z,14Z)) (SMP0654337)

Organism: Rattus norvegicus
Category: Metabolite Pathway / Metabolic

Summary
Cardiolipin (CL) is an important component of the inner mitochondrial membrane where it constitutes about 20% of the total lipid composition. It is essential for the optimal function of numerous enzymes that are involved in mitochondrial energy metabolism (Wikipedia). Cardiolipin biosynthesis occurs mainly in the mitochondria, but there also exists an alternative synthesis route for CDP-diacylglycerol that takes place in the endoplasmic reticulum. This second route may supplement this pathway. All membrane-localized enzymes are coloured dark green in the image. First, dihydroxyacetone phosphate (or glycerone phosphate) from glycolysis is used by the cytosolic enzyme glycerol-3-phosphate dehydrogenase [NAD(+)] to synthesize sn-glycerol 3-phosphate. Second, the mitochondrial outer membrane enzyme glycerol-3-phosphate acyltransferase esterifies an acyl-group to the sn-1 position of sn-glycerol 3-phosphate to form 1-acyl-sn-glycerol 3-phosphate (lysophosphatidic acid or LPA). Third, the enzyme 1-acyl-sn-glycerol-3-phosphate acyltransferase converts LPA into phosphatidic acid (PA or 1,2-diacyl-sn-glycerol 3-phosphate) by esterifying an acyl-group to the sn-2 position of the glycerol backbone. PA is then transferred to the inner mitochondrial membrane to continue cardiolipin synthesis. Fourth, magnesium-dependent phosphatidate cytidylyltransferase catalyzes the conversion of PA into CDP-diacylglycerol. Fifth, CDP-diacylglycerol--glycerol-3-phosphate 3-phosphatidyltransferase synthesizes phosphatidylglycerophosphate (PGP). Sixth, phosphatidylglycerophosphatase and protein-tyrosine phosphatase dephosphorylates PGP to form phosphatidylglycerol (PG). Last, cardiolipin synthase catalyzes the synthesis of cardiolipin by transferring a phosphatidyl group from a second CDP-diacylglycerol to PG. It requires a divalent metal cation cofactor.

References
PMID 15057822, PMID 22673903, PMID 15489334, PMID 15632090